Amino acids and related molecules in an organism or community that the file does not name
Subsystem of P3_F8 (Mvgnu/glyclact), a genome-scale metabolic model of an organism or community that the file does not name. It holds 4 reactions and 1 gene.
The model file names no subsystems; reactions are grouped by the subsystem or pathway that their identifiers have in BiGG, VMH, KEGG or MetaCyc, so a group may be only a fragment of its pathway.

1. 3 hydroxyisobutyrate dehydrogenase
   3-Hydroxy-2-methylpropanoate + NAD+ → 2-Methyl-3-oxopropanoate + H+ + NADH  (cytosol)
   Genes: PALJNNCD_04398

2. L methionine R oxide reductase  trdrd
   L methionine R oxide + Reduced thioredoxin → H2O + L-Methionine + Oxidized thioredoxin  (cytosol)

3. L methionine S oxide reductase  trdrd, EC 1.8.4.13, 1.8.4.14
   L Methionine S oxide + Reduced thioredoxin → H2O + L-Methionine + Oxidized thioredoxin  (cytosol)

4. Sulfinoalanine decarboxylase, EC 4.1.1.15, 4.1.1.29
   L-Cysteate + H+ → CO2 + Taurine  (cytosol)